RBA model of The Consensus Genome-Scale Metabolic Model of Yeast (SchubertP/DeleteriousGenes): Reactions with no subsystem (part 11 of 84)
Organism: Saccharomyces cerevisiae S288C
5178 reactions and 1384 genes.

reaction | equation | compartment | EC | gene rule | PMID
PROD_YCR046C: production reaction for YCR046C (µmol) | 0.009 Ala-tRNA(Ala) [cytoplasm] + 0.338 GTP [cytoplasm] + 0.676 H2O [cytoplasm] + 0.001 Cys-tRNA(Cys) [cytoplasm] + 0.01 Asp-tRNA(Asp) [cytoplasm] + 0.005 Glu-tRNA(Glu) [cytoplasm] + 0.002 Phe-tRNA(Phe) [cytoplasm] + 0.007 Gly-tRNA(Gly) [cytoplasm] + 0.002 His-tRNA(His) [cytoplasm] + 0.013 Ile-tRNA(Ile) [cytoplasm] + 0.015 Lys-tRNA(Lys) [cytoplasm] + 0.018 Leu-tRNA(Leu) [cytoplasm] + 0.003 Met-tRNA(Met) [cytoplasm] + 0.004 Asn-tRNA(Asn) [cytoplasm] + 0.008 Pro-tRNA(Pro) [cytoplasm] + 0.007 Gln-tRNA(Gln) [cytoplasm] + 0.018 Arg-tRNA(Arg) [cytoplasm] + 0.016 Ser-tRNA(Ser) [cytoplasm] + 0.007 Thr-tRNA(Thr) [cytoplasm] + 0.015 Val-tRNA(Val) [cytoplasm] + 0.002 Trp-tRNA(Trp) [cytoplasm] + 0.007 Tyr-tRNA(Tyr) [cytoplasm] + 0.338 ATP [cytoplasm] + 0.169 ATP [mitochondrion] + 0.169 H2O [mitochondrion] → 0.009 tRNA(Ala) [cytoplasm] + 0.338 GDP [cytoplasm] + 0.676 phosphate [cytoplasm] + 0.845 H+ [cytoplasm] + 0.001 tRNA(Cys) [cytoplasm] + 0.01 tRNA(Asp) [cytoplasm] + 0.005 tRNA(Glu) [cytoplasm] + 0.002 tRNA(Phe) [cytoplasm] + 0.007 tRNA(Gly) [cytoplasm] + 0.002 tRNA(His) [cytoplasm] + 0.013 tRNA(Ile) [cytoplasm] + 0.015 tRNA(Lys) [cytoplasm] + 0.018 tRNA(Leu) [cytoplasm] + 0.003 tRNA(Met) [cytoplasm] + 0.004 tRNA(Asn) [cytoplasm] + 0.008 tRNA(Pro) [cytoplasm] + 0.007 tRNA(Gln) [cytoplasm] + 0.018 tRNA(Arg) [cytoplasm] + 0.016 tRNA(Ser) [cytoplasm] + 0.007 tRNA(Thr) [cytoplasm] + 0.015 tRNA(Val) [cytoplasm] + 0.002 tRNA(Trp) [cytoplasm] + 0.007 tRNA(Tyr) [cytoplasm] + 0.169 capacity pm_translation [cytoplasm] + 0.338 ADP [cytoplasm] + 0.00845 capacity pm_folding [cytoplasm] + 0.00845 capacity pm_tom_translocation [cytoplasm] + 0.169 ADP [mitochondrion] + 0.169 phosphate [mitochondrion] + 0.169 H+ [mitochondrion] + 0.00845 capacity pm_tim23_translocation [cytoplasm] + macromolecule YCR046C (P25626) [mitochondrion] | several | - | - | -
PROD_YCR048W: production reaction for YCR048W (µmol) | 0.033 Ala-tRNA(Ala) [cytoplasm] + 1.22 GTP [cytoplasm] + 1.83 H2O [cytoplasm] + 0.012 Cys-tRNA(Cys) [cytoplasm] + 0.022 Asp-tRNA(Asp) [cytoplasm] + 0.034 Glu-tRNA(Glu) [cytoplasm] + 0.059 Phe-tRNA(Phe) [cytoplasm] + 0.019 Gly-tRNA(Gly) [cytoplasm] + 0.015 His-tRNA(His) [cytoplasm] + 0.03 Ile-tRNA(Ile) [cytoplasm] + 0.035 Lys-tRNA(Lys) [cytoplasm] + 0.057 Leu-tRNA(Leu) [cytoplasm] + 0.021 Met-tRNA(Met) [cytoplasm] + 0.022 Asn-tRNA(Asn) [cytoplasm] + 0.023 Pro-tRNA(Pro) [cytoplasm] + 0.022 Gln-tRNA(Gln) [cytoplasm] + 0.027 Arg-tRNA(Arg) [cytoplasm] + 0.046 Ser-tRNA(Ser) [cytoplasm] + 0.044 Thr-tRNA(Thr) [cytoplasm] + 0.046 Val-tRNA(Val) [cytoplasm] + 0.016 Trp-tRNA(Trp) [cytoplasm] + 0.027 Tyr-tRNA(Tyr) [cytoplasm] + 0.61 ATP [cytoplasm] → 0.033 tRNA(Ala) [cytoplasm] + 1.22 GDP [cytoplasm] + 1.83 phosphate [cytoplasm] + 2.44 H+ [cytoplasm] + 0.012 tRNA(Cys) [cytoplasm] + 0.022 tRNA(Asp) [cytoplasm] + 0.034 tRNA(Glu) [cytoplasm] + 0.059 tRNA(Phe) [cytoplasm] + 0.019 tRNA(Gly) [cytoplasm] + 0.015 tRNA(His) [cytoplasm] + 0.03 tRNA(Ile) [cytoplasm] + 0.035 tRNA(Lys) [cytoplasm] + 0.057 tRNA(Leu) [cytoplasm] + 0.021 tRNA(Met) [cytoplasm] + 0.022 tRNA(Asn) [cytoplasm] + 0.023 tRNA(Pro) [cytoplasm] + 0.022 tRNA(Gln) [cytoplasm] + 0.027 tRNA(Arg) [cytoplasm] + 0.046 tRNA(Ser) [cytoplasm] + 0.044 tRNA(Thr) [cytoplasm] + 0.046 tRNA(Val) [cytoplasm] + 0.016 tRNA(Trp) [cytoplasm] + 0.027 tRNA(Tyr) [cytoplasm] + 0.61 capacity pm_translation [cytoplasm] + 0.61 ADP [cytoplasm] + 0.0305 capacity pm_folding [cytoplasm] + macromolecule YCR048W (P25628) [endoplasmic reticulum] | several | - | - | -
V_EC_r_2388_iso1: r_2388_iso1_enzyme concentration (µmol) | macromolecule YCR048W (P25628) [endoplasmic reticulum] + 3.222 fwd efficiency r_2388_iso1_enzyme [cytoplasm] → 0.61 compartment density for er [endoplasmic reticulum] + 0.61 compartment density for cell [cell] | several | - | ARE1 | -
V_EC_r_2395_iso1: r_2395_iso1_enzyme concentration (µmol) | macromolecule YCR048W (P25628) [endoplasmic reticulum] + 3.222 fwd efficiency r_2395_iso1_enzyme [cytoplasm] → 0.61 compartment density for er [endoplasmic reticulum] + 0.61 compartment density for cell [cell] | several | - | ARE1 | -
V_EC_r_2392_iso1: r_2392_iso1_enzyme concentration (µmol) | macromolecule YCR048W (P25628) [endoplasmic reticulum] + 3.222 fwd efficiency r_2392_iso1_enzyme [cytoplasm] → 0.61 compartment density for er [endoplasmic reticulum] + 0.61 compartment density for cell [cell] | several | - | ARE1 | -
V_EC_r_2396_iso1: r_2396_iso1_enzyme concentration (µmol) | macromolecule YCR048W (P25628) [endoplasmic reticulum] + 3.222 fwd efficiency r_2396_iso1_enzyme [cytoplasm] → 0.61 compartment density for er [endoplasmic reticulum] + 0.61 compartment density for cell [cell] | several | - | ARE1 | -
V_EC_r_0128: r_0128_enzyme concentration (µmol) | macromolecule YCR048W (P25628) [endoplasmic reticulum] + 3.222 fwd efficiency r_0128_enzyme [cytoplasm] + 3.222 rev efficiency r_0128_enzyme [cytoplasm] → 0.61 compartment density for er [endoplasmic reticulum] + 0.61 compartment density for cell [cell] | several | - | ARE1 | -
V_EC_r_0126: r_0126_enzyme concentration (µmol) | macromolecule YCR048W (P25628) [endoplasmic reticulum] + 3.222 fwd efficiency r_0126_enzyme [cytoplasm] + 3.222 rev efficiency r_0126_enzyme [cytoplasm] → 0.61 compartment density for er [endoplasmic reticulum] + 0.61 compartment density for cell [cell] | several | - | ARE1 | -
V_EC_r_0132_iso1: r_0132_iso1_enzyme concentration (µmol) | macromolecule YCR048W (P25628) [endoplasmic reticulum] + 9.02408 fwd efficiency r_0132_iso1_enzyme [cytoplasm] + 9.02408 rev efficiency r_0132_iso1_enzyme [cytoplasm] → 0.61 compartment density for er [endoplasmic reticulum] + 0.61 compartment density for cell [cell] | several | - | ARE1 | -
V_EC_r_0134: r_0134_enzyme concentration (µmol) | macromolecule YCR048W (P25628) [endoplasmic reticulum] + 3.222 fwd efficiency r_0134_enzyme [cytoplasm] + 3.222 rev efficiency r_0134_enzyme [cytoplasm] → 0.61 compartment density for er [endoplasmic reticulum] + 0.61 compartment density for cell [cell] | several | - | ARE1 | -
V_EC_r_2371_iso1: r_2371_iso1_enzyme concentration (µmol) | macromolecule YCR048W (P25628) [endoplasmic reticulum] + 3.222 fwd efficiency r_2371_iso1_enzyme [cytoplasm] → 0.61 compartment density for er [endoplasmic reticulum] + 0.61 compartment density for cell [cell] | several | - | ARE1 | -
V_EC_r_2382_iso1: r_2382_iso1_enzyme concentration (µmol) | macromolecule YCR048W (P25628) [endoplasmic reticulum] + 3.222 fwd efficiency r_2382_iso1_enzyme [cytoplasm] → 0.61 compartment density for er [endoplasmic reticulum] + 0.61 compartment density for cell [cell] | several | - | ARE1 | -
V_EC_r_2397_iso1: r_2397_iso1_enzyme concentration (µmol) | macromolecule YCR048W (P25628) [endoplasmic reticulum] + 3.222 fwd efficiency r_2397_iso1_enzyme [cytoplasm] → 0.61 compartment density for er [endoplasmic reticulum] + 0.61 compartment density for cell [cell] | several | - | ARE1 | -
V_EC_r_2384_iso1: r_2384_iso1_enzyme concentration (µmol) | macromolecule YCR048W (P25628) [endoplasmic reticulum] + 3.222 fwd efficiency r_2384_iso1_enzyme [cytoplasm] → 0.61 compartment density for er [endoplasmic reticulum] + 0.61 compartment density for cell [cell] | several | - | ARE1 | -
V_EC_r_2377_iso1: r_2377_iso1_enzyme concentration (µmol) | macromolecule YCR048W (P25628) [endoplasmic reticulum] + 3.222 fwd efficiency r_2377_iso1_enzyme [cytoplasm] → 0.61 compartment density for er [endoplasmic reticulum] + 0.61 compartment density for cell [cell] | several | - | ARE1 | -
V_EC_r_2379_iso1: r_2379_iso1_enzyme concentration (µmol) | macromolecule YCR048W (P25628) [endoplasmic reticulum] + 3.222 fwd efficiency r_2379_iso1_enzyme [cytoplasm] → 0.61 compartment density for er [endoplasmic reticulum] + 0.61 compartment density for cell [cell] | several | - | ARE1 | -
V_EC_r_2394_iso1: r_2394_iso1_enzyme concentration (µmol) | macromolecule YCR048W (P25628) [endoplasmic reticulum] + 3.222 fwd efficiency r_2394_iso1_enzyme [cytoplasm] → 0.61 compartment density for er [endoplasmic reticulum] + 0.61 compartment density for cell [cell] | several | - | ARE1 | -
V_EC_r_2385_iso1: r_2385_iso1_enzyme concentration (µmol) | macromolecule YCR048W (P25628) [endoplasmic reticulum] + 3.222 fwd efficiency r_2385_iso1_enzyme [cytoplasm] → 0.61 compartment density for er [endoplasmic reticulum] + 0.61 compartment density for cell [cell] | several | - | ARE1 | -
V_EC_r_2368_iso1: r_2368_iso1_enzyme concentration (µmol) | macromolecule YCR048W (P25628) [endoplasmic reticulum] + 3.222 fwd efficiency r_2368_iso1_enzyme [cytoplasm] → 0.61 compartment density for er [endoplasmic reticulum] + 0.61 compartment density for cell [cell] | several | - | ARE1 | -
V_EC_r_2389_iso1: r_2389_iso1_enzyme concentration (µmol) | macromolecule YCR048W (P25628) [endoplasmic reticulum] + 3.222 fwd efficiency r_2389_iso1_enzyme [cytoplasm] → 0.61 compartment density for er [endoplasmic reticulum] + 0.61 compartment density for cell [cell] | several | - | ARE1 | -
V_EC_r_0133: r_0133_enzyme concentration (µmol) | macromolecule YCR048W (P25628) [endoplasmic reticulum] + 3.222 fwd efficiency r_0133_enzyme [cytoplasm] + 3.222 rev efficiency r_0133_enzyme [cytoplasm] → 0.61 compartment density for er [endoplasmic reticulum] + 0.61 compartment density for cell [cell] | several | - | ARE1 | -
V_EC_r_2399_iso1: r_2399_iso1_enzyme concentration (µmol) | macromolecule YCR048W (P25628) [endoplasmic reticulum] + 3.222 fwd efficiency r_2399_iso1_enzyme [cytoplasm] → 0.61 compartment density for er [endoplasmic reticulum] + 0.61 compartment density for cell [cell] | several | - | ARE1 | -
V_EC_r_0127_iso1: r_0127_iso1_enzyme concentration (µmol) | macromolecule YCR048W (P25628) [endoplasmic reticulum] + 9.02408 fwd efficiency r_0127_iso1_enzyme [cytoplasm] → 0.61 compartment density for er [endoplasmic reticulum] + 0.61 compartment density for cell [cell] | several | - | ARE1 | -
V_EC_r_0130: r_0130_enzyme concentration (µmol) | macromolecule YCR048W (P25628) [endoplasmic reticulum] + 3.222 fwd efficiency r_0130_enzyme [cytoplasm] + 3.222 rev efficiency r_0130_enzyme [cytoplasm] → 0.61 compartment density for er [endoplasmic reticulum] + 0.61 compartment density for cell [cell] | several | - | ARE1 | -
V_EC_r_2374_iso1: r_2374_iso1_enzyme concentration (µmol) | macromolecule YCR048W (P25628) [endoplasmic reticulum] + 3.222 fwd efficiency r_2374_iso1_enzyme [cytoplasm] → 0.61 compartment density for er [endoplasmic reticulum] + 0.61 compartment density for cell [cell] | several | - | ARE1 | -
V_EC_r_2383_iso1: r_2383_iso1_enzyme concentration (µmol) | macromolecule YCR048W (P25628) [endoplasmic reticulum] + 3.222 fwd efficiency r_2383_iso1_enzyme [cytoplasm] → 0.61 compartment density for er [endoplasmic reticulum] + 0.61 compartment density for cell [cell] | several | - | ARE1 | -
V_EC_r_2373_iso1: r_2373_iso1_enzyme concentration (µmol) | macromolecule YCR048W (P25628) [endoplasmic reticulum] + 3.222 fwd efficiency r_2373_iso1_enzyme [cytoplasm] → 0.61 compartment density for er [endoplasmic reticulum] + 0.61 compartment density for cell [cell] | several | - | ARE1 | -
V_EC_r_0135: r_0135_enzyme concentration (µmol) | macromolecule YCR048W (P25628) [endoplasmic reticulum] + 3.222 fwd efficiency r_0135_enzyme [cytoplasm] + 3.222 rev efficiency r_0135_enzyme [cytoplasm] → 0.61 compartment density for er [endoplasmic reticulum] + 0.61 compartment density for cell [cell] | several | - | ARE1 | -
V_EC_r_2390_iso1: r_2390_iso1_enzyme concentration (µmol) | macromolecule YCR048W (P25628) [endoplasmic reticulum] + 3.222 fwd efficiency r_2390_iso1_enzyme [cytoplasm] → 0.61 compartment density for er [endoplasmic reticulum] + 0.61 compartment density for cell [cell] | several | - | ARE1 | -
V_EC_r_2378_iso1: r_2378_iso1_enzyme concentration (µmol) | macromolecule YCR048W (P25628) [endoplasmic reticulum] + 3.222 fwd efficiency r_2378_iso1_enzyme [cytoplasm] → 0.61 compartment density for er [endoplasmic reticulum] + 0.61 compartment density for cell [cell] | several | - | ARE1 | -
V_EC_r_2372_iso1: r_2372_iso1_enzyme concentration (µmol) | macromolecule YCR048W (P25628) [endoplasmic reticulum] + 3.222 fwd efficiency r_2372_iso1_enzyme [cytoplasm] → 0.61 compartment density for er [endoplasmic reticulum] + 0.61 compartment density for cell [cell] | several | - | ARE1 | -
V_EC_r_2393_iso1: r_2393_iso1_enzyme concentration (µmol) | macromolecule YCR048W (P25628) [endoplasmic reticulum] + 3.222 fwd efficiency r_2393_iso1_enzyme [cytoplasm] → 0.61 compartment density for er [endoplasmic reticulum] + 0.61 compartment density for cell [cell] | several | - | ARE1 | -
V_EC_r_2375_iso1: r_2375_iso1_enzyme concentration (µmol) | macromolecule YCR048W (P25628) [endoplasmic reticulum] + 3.222 fwd efficiency r_2375_iso1_enzyme [cytoplasm] → 0.61 compartment density for er [endoplasmic reticulum] + 0.61 compartment density for cell [cell] | several | - | ARE1 | -
V_EC_r_2376_iso1: r_2376_iso1_enzyme concentration (µmol) | macromolecule YCR048W (P25628) [endoplasmic reticulum] + 3.222 fwd efficiency r_2376_iso1_enzyme [cytoplasm] → 0.61 compartment density for er [endoplasmic reticulum] + 0.61 compartment density for cell [cell] | several | - | ARE1 | -
V_EC_r_2391_iso1: r_2391_iso1_enzyme concentration (µmol) | macromolecule YCR048W (P25628) [endoplasmic reticulum] + 3.222 fwd efficiency r_2391_iso1_enzyme [cytoplasm] → 0.61 compartment density for er [endoplasmic reticulum] + 0.61 compartment density for cell [cell] | several | - | ARE1 | -
V_EC_r_0131: r_0131_enzyme concentration (µmol) | macromolecule YCR048W (P25628) [endoplasmic reticulum] + 3.222 fwd efficiency r_0131_enzyme [cytoplasm] + 3.222 rev efficiency r_0131_enzyme [cytoplasm] → 0.61 compartment density for er [endoplasmic reticulum] + 0.61 compartment density for cell [cell] | several | - | ARE1 | -
V_EC_r_2387_iso1: r_2387_iso1_enzyme concentration (µmol) | macromolecule YCR048W (P25628) [endoplasmic reticulum] + 3.222 fwd efficiency r_2387_iso1_enzyme [cytoplasm] → 0.61 compartment density for er [endoplasmic reticulum] + 0.61 compartment density for cell [cell] | several | - | ARE1 | -
V_EC_r_2386_iso1: r_2386_iso1_enzyme concentration (µmol) | macromolecule YCR048W (P25628) [endoplasmic reticulum] + 3.222 fwd efficiency r_2386_iso1_enzyme [cytoplasm] → 0.61 compartment density for er [endoplasmic reticulum] + 0.61 compartment density for cell [cell] | several | - | ARE1 | -
V_EC_r_0129: r_0129_enzyme concentration (µmol) | macromolecule YCR048W (P25628) [endoplasmic reticulum] + 3.222 fwd efficiency r_0129_enzyme [cytoplasm] → 0.61 compartment density for er [endoplasmic reticulum] + 0.61 compartment density for cell [cell] | several | - | ARE1 | -
V_EC_r_2370_iso1: r_2370_iso1_enzyme concentration (µmol) | macromolecule YCR048W (P25628) [endoplasmic reticulum] + 2.85978 fwd efficiency r_2370_iso1_enzyme [cytoplasm] → 0.61 compartment density for er [endoplasmic reticulum] + 0.61 compartment density for cell [cell] | several | - | ARE1 | -
V_EC_r_2398_iso1: r_2398_iso1_enzyme concentration (µmol) | macromolecule YCR048W (P25628) [endoplasmic reticulum] + 3.222 fwd efficiency r_2398_iso1_enzyme [cytoplasm] → 0.61 compartment density for er [endoplasmic reticulum] + 0.61 compartment density for cell [cell] | several | - | ARE1 | -
V_EC_r_2381_iso1: r_2381_iso1_enzyme concentration (µmol) | macromolecule YCR048W (P25628) [endoplasmic reticulum] + 3.222 fwd efficiency r_2381_iso1_enzyme [cytoplasm] → 0.61 compartment density for er [endoplasmic reticulum] + 0.61 compartment density for cell [cell] | several | - | ARE1 | -
V_EC_r_2369_iso1: r_2369_iso1_enzyme concentration (µmol) | macromolecule YCR048W (P25628) [endoplasmic reticulum] + 3.222 fwd efficiency r_2369_iso1_enzyme [cytoplasm] → 0.61 compartment density for er [endoplasmic reticulum] + 0.61 compartment density for cell [cell] | several | - | ARE1 | -
V_EC_r_2380_iso1: r_2380_iso1_enzyme concentration (µmol) | macromolecule YCR048W (P25628) [endoplasmic reticulum] + 3.222 fwd efficiency r_2380_iso1_enzyme [cytoplasm] → 0.61 compartment density for er [endoplasmic reticulum] + 0.61 compartment density for cell [cell] | several | - | ARE1 | -
PROD_YCR053W: production reaction for YCR053W (µmol) | 0.041 Ala-tRNA(Ala) + 1.028 GTP + 1.542 H2O + 0.002 Cys-tRNA(Cys) + 0.032 Asp-tRNA(Asp) + 0.036 Glu-tRNA(Glu) + 0.03 Phe-tRNA(Phe) + 0.028 Gly-tRNA(Gly) + 0.006 His-tRNA(His) + 0.036 Ile-tRNA(Ile) + 0.043 Lys-tRNA(Lys) + 0.046 Leu-tRNA(Leu) + 0.007 Met-tRNA(Met) + 0.029 Asn-tRNA(Asn) + 0.019 Pro-tRNA(Pro) + 0.019 Gln-tRNA(Gln) + 0.016 Arg-tRNA(Arg) + 0.04 Ser-tRNA(Ser) + 0.031 Thr-tRNA(Thr) + 0.031 Val-tRNA(Val) + 0.004 Trp-tRNA(Trp) + 0.018 Tyr-tRNA(Tyr) + 0.001 pyridoxal 5'-phosphate + 0.514 ATP → 0.041 tRNA(Ala) + 1.028 GDP + 1.542 phosphate + 2.056 H+ + 0.002 tRNA(Cys) + 0.032 tRNA(Asp) + 0.036 tRNA(Glu) + 0.03 tRNA(Phe) + 0.028 tRNA(Gly) + 0.006 tRNA(His) + 0.036 tRNA(Ile) + 0.043 tRNA(Lys) + 0.046 tRNA(Leu) + 0.007 tRNA(Met) + 0.029 tRNA(Asn) + 0.019 tRNA(Pro) + 0.019 tRNA(Gln) + 0.016 tRNA(Arg) + 0.04 tRNA(Ser) + 0.031 tRNA(Thr) + 0.031 tRNA(Val) + 0.004 tRNA(Trp) + 0.018 tRNA(Tyr) + 0.514 capacity pm_translation + 0.514 ADP + 0.0257 capacity pm_folding + macromolecule YCR053W (P16120) | cytoplasm | - | - | -
V_EC_4HTHRS: 4HTHRS_enzyme concentration (µmol) | macromolecule YCR053W (P16120) [cytoplasm] + 66.798 fwd efficiency 4HTHRS_enzyme [cytoplasm] → 0.514 compartment density for c [cytoplasm] + 0.514 compartment density for cell [cell] | several | - | THR4 | -
V_EC_THRS: THRS_enzyme concentration (µmol) | macromolecule YCR053W (P16120) [cytoplasm] + 15.7345 fwd efficiency THRS_enzyme [cytoplasm] → 0.514 compartment density for c [cytoplasm] + 0.514 compartment density for cell [cell] | several | - | THR4 | -
PROD_YCR068W: production reaction for YCR068W (µmol) | 0.031 Ala-tRNA(Ala) [cytoplasm] + 1.04 GTP [cytoplasm] + 1.56 H2O [cytoplasm] + 0.018 Cys-tRNA(Cys) [cytoplasm] + 0.029 Asp-tRNA(Asp) [cytoplasm] + 0.038 Glu-tRNA(Glu) [cytoplasm] + 0.02 Phe-tRNA(Phe) [cytoplasm] + 0.038 Gly-tRNA(Gly) [cytoplasm] + 0.015 His-tRNA(His) [cytoplasm] + 0.023 Ile-tRNA(Ile) [cytoplasm] + 0.022 Lys-tRNA(Lys) [cytoplasm] + 0.043 Leu-tRNA(Leu) [cytoplasm] + 0.013 Met-tRNA(Met) [cytoplasm] + 0.019 Asn-tRNA(Asn) [cytoplasm] + 0.026 Pro-tRNA(Pro) [cytoplasm] + 0.009 Gln-tRNA(Gln) [cytoplasm] + 0.027 Arg-tRNA(Arg) [cytoplasm] + 0.04 Ser-tRNA(Ser) [cytoplasm] + 0.041 Thr-tRNA(Thr) [cytoplasm] + 0.033 Val-tRNA(Val) [cytoplasm] + 0.012 Trp-tRNA(Trp) [cytoplasm] + 0.023 Tyr-tRNA(Tyr) [cytoplasm] + 0.52 ATP [cytoplasm] → 0.031 tRNA(Ala) [cytoplasm] + 1.04 GDP [cytoplasm] + 1.56 phosphate [cytoplasm] + 2.08 H+ [cytoplasm] + 0.018 tRNA(Cys) [cytoplasm] + 0.029 tRNA(Asp) [cytoplasm] + 0.038 tRNA(Glu) [cytoplasm] + 0.02 tRNA(Phe) [cytoplasm] + 0.038 tRNA(Gly) [cytoplasm] + 0.015 tRNA(His) [cytoplasm] + 0.023 tRNA(Ile) [cytoplasm] + 0.022 tRNA(Lys) [cytoplasm] + 0.043 tRNA(Leu) [cytoplasm] + 0.013 tRNA(Met) [cytoplasm] + 0.019 tRNA(Asn) [cytoplasm] + 0.026 tRNA(Pro) [cytoplasm] + 0.009 tRNA(Gln) [cytoplasm] + 0.027 tRNA(Arg) [cytoplasm] + 0.04 tRNA(Ser) [cytoplasm] + 0.041 tRNA(Thr) [cytoplasm] + 0.033 tRNA(Val) [cytoplasm] + 0.012 tRNA(Trp) [cytoplasm] + 0.023 tRNA(Tyr) [cytoplasm] + 0.52 capacity pm_translation [cytoplasm] + 0.52 ADP [cytoplasm] + 0.026 capacity pm_folding [cytoplasm] + macromolecule YCR068W (P25641) [lipid particle] | several | - | - | -
V_EC_r_3264_iso2: r_3264_iso2_enzyme concentration (µmol) | macromolecule YCR068W (P25641) [lipid particle] + 4.572 fwd efficiency r_3264_iso2_enzyme [cytoplasm] → 0.52 compartment density for lp [lipid particle] + 0.52 compartment density for cell [cell] | several | - | ATG15 | -
V_EC_r_3297_iso1: r_3297_iso1_enzyme concentration (µmol) | macromolecule YCR068W (P25641) [lipid particle] + 4.572 fwd efficiency r_3297_iso1_enzyme [cytoplasm] → 0.52 compartment density for lp [lipid particle] + 0.52 compartment density for cell [cell] | several | - | ATG15 | -
PROD_YCR071C: production reaction for YCR071C (µmol) | 0.008 Ala-tRNA(Ala) [cytoplasm] + 0.292 GTP [cytoplasm] + 0.584 H2O [cytoplasm] + 0.004 Cys-tRNA(Cys) [cytoplasm] + 0.003 Asp-tRNA(Asp) [cytoplasm] + 0.008 Glu-tRNA(Glu) [cytoplasm] + 0.005 Phe-tRNA(Phe) [cytoplasm] + 0.01 Gly-tRNA(Gly) [cytoplasm] + 0.001 His-tRNA(His) [cytoplasm] + 0.015 Ile-tRNA(Ile) [cytoplasm] + 0.017 Lys-tRNA(Lys) [cytoplasm] + 0.008 Leu-tRNA(Leu) [cytoplasm] + 0.003 Met-tRNA(Met) [cytoplasm] + 0.01 Asn-tRNA(Asn) [cytoplasm] + 0.007 Pro-tRNA(Pro) [cytoplasm] + 0.005 Gln-tRNA(Gln) [cytoplasm] + 0.008 Arg-tRNA(Arg) [cytoplasm] + 0.01 Ser-tRNA(Ser) [cytoplasm] + 0.008 Thr-tRNA(Thr) [cytoplasm] + 0.01 Val-tRNA(Val) [cytoplasm] + 0.001 Trp-tRNA(Trp) [cytoplasm] + 0.005 Tyr-tRNA(Tyr) [cytoplasm] + 0.292 ATP [cytoplasm] + 0.146 ATP [mitochondrion] + 0.146 H2O [mitochondrion] → 0.008 tRNA(Ala) [cytoplasm] + 0.292 GDP [cytoplasm] + 0.584 phosphate [cytoplasm] + 0.73 H+ [cytoplasm] + 0.004 tRNA(Cys) [cytoplasm] + 0.003 tRNA(Asp) [cytoplasm] + 0.008 tRNA(Glu) [cytoplasm] + 0.005 tRNA(Phe) [cytoplasm] + 0.01 tRNA(Gly) [cytoplasm] + 0.001 tRNA(His) [cytoplasm] + 0.015 tRNA(Ile) [cytoplasm] + 0.017 tRNA(Lys) [cytoplasm] + 0.008 tRNA(Leu) [cytoplasm] + 0.003 tRNA(Met) [cytoplasm] + 0.01 tRNA(Asn) [cytoplasm] + 0.007 tRNA(Pro) [cytoplasm] + 0.005 tRNA(Gln) [cytoplasm] + 0.008 tRNA(Arg) [cytoplasm] + 0.01 tRNA(Ser) [cytoplasm] + 0.008 tRNA(Thr) [cytoplasm] + 0.01 tRNA(Val) [cytoplasm] + 0.001 tRNA(Trp) [cytoplasm] + 0.005 tRNA(Tyr) [cytoplasm] + 0.146 capacity pm_translation [cytoplasm] + 0.292 ADP [cytoplasm] + 0.0073 capacity pm_folding [cytoplasm] + 0.0073 capacity pm_tom_translocation [cytoplasm] + 0.146 ADP [mitochondrion] + 0.146 phosphate [mitochondrion] + 0.146 H+ [mitochondrion] + 0.0073 capacity pm_tim23_translocation [cytoplasm] + macromolecule YCR071C (P25642) [mitochondrion] | several | - | - | -
PROD_YCR075C: production reaction for YCR075C (µmol) | 0.01 Ala-tRNA(Ala) [cytoplasm] + 0.52 GTP [cytoplasm] + 0.78 H2O [cytoplasm] + 0.005 Cys-tRNA(Cys) [cytoplasm] + 0.012 Asp-tRNA(Asp) [cytoplasm] + 0.002 Glu-tRNA(Glu) [cytoplasm] + 0.017 Phe-tRNA(Phe) [cytoplasm] + 0.015 Gly-tRNA(Gly) [cytoplasm] + 0.006 His-tRNA(His) [cytoplasm] + 0.02 Ile-tRNA(Ile) [cytoplasm] + 0.009 Lys-tRNA(Lys) [cytoplasm] + 0.033 Leu-tRNA(Leu) [cytoplasm] + 0.012 Met-tRNA(Met) [cytoplasm] + 0.012 Asn-tRNA(Asn) [cytoplasm] + 0.008 Pro-tRNA(Pro) [cytoplasm] + 0.01 Gln-tRNA(Gln) [cytoplasm] + 0.01 Arg-tRNA(Arg) [cytoplasm] + 0.024 Ser-tRNA(Ser) [cytoplasm] + 0.014 Thr-tRNA(Thr) [cytoplasm] + 0.017 Val-tRNA(Val) [cytoplasm] + 0.01 Trp-tRNA(Trp) [cytoplasm] + 0.014 Tyr-tRNA(Tyr) [cytoplasm] + 0.26 ATP [cytoplasm] → 0.01 tRNA(Ala) [cytoplasm] + 0.52 GDP [cytoplasm] + 0.78 phosphate [cytoplasm] + 1.04 H+ [cytoplasm] + 0.005 tRNA(Cys) [cytoplasm] + 0.012 tRNA(Asp) [cytoplasm] + 0.002 tRNA(Glu) [cytoplasm] + 0.017 tRNA(Phe) [cytoplasm] + 0.015 tRNA(Gly) [cytoplasm] + 0.006 tRNA(His) [cytoplasm] + 0.02 tRNA(Ile) [cytoplasm] + 0.009 tRNA(Lys) [cytoplasm] + 0.033 tRNA(Leu) [cytoplasm] + 0.012 tRNA(Met) [cytoplasm] + 0.012 tRNA(Asn) [cytoplasm] + 0.008 tRNA(Pro) [cytoplasm] + 0.01 tRNA(Gln) [cytoplasm] + 0.01 tRNA(Arg) [cytoplasm] + 0.024 tRNA(Ser) [cytoplasm] + 0.014 tRNA(Thr) [cytoplasm] + 0.017 tRNA(Val) [cytoplasm] + 0.01 tRNA(Trp) [cytoplasm] + 0.014 tRNA(Tyr) [cytoplasm] + 0.26 capacity pm_translation [cytoplasm] + 0.26 ADP [cytoplasm] + 0.013 capacity pm_folding [cytoplasm] + macromolecule YCR075C (P17261) [vacuole] | several | - | - | -
V_EC_LCYSTintv: LCYSTintv_enzyme concentration (µmol) | macromolecule YCR075C (P17261) [vacuole] + 45 fwd efficiency LCYSTintv_enzyme [cytoplasm] → 0.26 compartment density for v [vacuole] + 0.26 compartment density for cell [cell] | several | - | ERS1 | -
PROD_YCR098C: production reaction for YCR098C (µmol) | 0.036 Ala-tRNA(Ala) [cytoplasm] + 1.036 GTP [cytoplasm] + 3.626 H2O [cytoplasm] + 0.009 Cys-tRNA(Cys) [cytoplasm] + 0.018 Asp-tRNA(Asp) [cytoplasm] + 0.025 Glu-tRNA(Glu) [cytoplasm] + 0.032 Phe-tRNA(Phe) [cytoplasm] + 0.048 Gly-tRNA(Gly) [cytoplasm] + 0.004 His-tRNA(His) [cytoplasm] + 0.049 Ile-tRNA(Ile) [cytoplasm] + 0.03 Lys-tRNA(Lys) [cytoplasm] + 0.038 Leu-tRNA(Leu) [cytoplasm] + 0.017 Met-tRNA(Met) [cytoplasm] + 0.024 Asn-tRNA(Asn) [cytoplasm] + 0.013 Pro-tRNA(Pro) [cytoplasm] + 0.007 Gln-tRNA(Gln) [cytoplasm] + 0.02 Arg-tRNA(Arg) [cytoplasm] + 0.037 Ser-tRNA(Ser) [cytoplasm] + 0.037 Thr-tRNA(Thr) [cytoplasm] + 0.042 Val-tRNA(Val) [cytoplasm] + 0.01 Trp-tRNA(Trp) [cytoplasm] + 0.022 Tyr-tRNA(Tyr) [cytoplasm] + 2.59 ATP [cytoplasm] + 0.001 GPI anchored protein (1 short and 1 long chain FAs) [endoplasmic reticulum] + 0.002 protein N-glycosylated [cell envelope] → 0.036 tRNA(Ala) [cytoplasm] + 1.036 GDP [cytoplasm] + 3.626 phosphate [cytoplasm] + 4.144 H+ [cytoplasm] + 0.009 tRNA(Cys) [cytoplasm] + 0.018 tRNA(Asp) [cytoplasm] + 0.025 tRNA(Glu) [cytoplasm] + 0.032 tRNA(Phe) [cytoplasm] + 0.048 tRNA(Gly) [cytoplasm] + 0.004 tRNA(His) [cytoplasm] + 0.049 tRNA(Ile) [cytoplasm] + 0.03 tRNA(Lys) [cytoplasm] + 0.038 tRNA(Leu) [cytoplasm] + 0.017 tRNA(Met) [cytoplasm] + 0.024 tRNA(Asn) [cytoplasm] + 0.013 tRNA(Pro) [cytoplasm] + 0.007 tRNA(Gln) [cytoplasm] + 0.02 tRNA(Arg) [cytoplasm] + 0.037 tRNA(Ser) [cytoplasm] + 0.037 tRNA(Thr) [cytoplasm] + 0.042 tRNA(Val) [cytoplasm] + 0.01 tRNA(Trp) [cytoplasm] + 0.022 tRNA(Tyr) [cytoplasm] + 0.518 capacity pm_translation [cytoplasm] + 2.59 ADP [cytoplasm] + 0.0259 capacity pm_folding [cytoplasm] + 0.003 protein [endoplasmic reticulum] + 0.518 capacity pm_secretion [cytoplasm] + macromolecule YCR098C (P25346) [cell envelope] | several | - | - | -
V_EC_tx_g3pi_ce2c: tx_g3pi_ce2c_enzyme concentration (µmol) | macromolecule YCR098C (P25346) [cell envelope] + 45 fwd efficiency tx_g3pi_ce2c_enzyme [cytoplasm] + 45 rev efficiency tx_g3pi_ce2c_enzyme [cytoplasm] → 0.518 compartment density for ce [cell envelope] + 0.518 compartment density for cell [cell] | several | - | GIT1 | -
V_EC_tx_g3pc_ce2c: tx_g3pc_ce2c_enzyme concentration (µmol) | macromolecule YCR098C (P25346) [cell envelope] + 45 fwd efficiency tx_g3pc_ce2c_enzyme [cytoplasm] + 45 rev efficiency tx_g3pc_ce2c_enzyme [cytoplasm] → 0.518 compartment density for ce [cell envelope] + 0.518 compartment density for cell [cell] | several | - | GIT1 | -
V_EC_G3PCt: G3PCt_enzyme concentration (µmol) | macromolecule YCR098C (P25346) [cell envelope] + 45 rev efficiency G3PCt_enzyme [cytoplasm] → 0.518 compartment density for ce [cell envelope] + 0.518 compartment density for cell [cell] | several | - | GIT1 | -
V_EC_PIt2r_iso1: PIt2r_iso1_enzyme concentration (µmol) | macromolecule YCR098C (P25346) [cell envelope] + 8.18182 fwd efficiency PIt2r_iso1_enzyme [cytoplasm] → 0.518 compartment density for ce [cell envelope] + 0.518 compartment density for cell [cell] | several | - | GIT1 | -
V_EC_G3PIt: G3PIt_enzyme concentration (µmol) | macromolecule YCR098C (P25346) [cell envelope] + 45 rev efficiency G3PIt_enzyme [cytoplasm] → 0.518 compartment density for ce [cell envelope] + 0.518 compartment density for cell [cell] | several | - | GIT1 | -
PROD_YCR105W: production reaction for YCR105W (µmol) | 0.021 Ala-tRNA(Ala) + 0.722 GTP + 1.083 H2O + 0.01 Cys-tRNA(Cys) + 0.018 Asp-tRNA(Asp) + 0.023 Glu-tRNA(Glu) + 0.013 Phe-tRNA(Phe) + 0.039 Gly-tRNA(Gly) + 0.014 His-tRNA(His) + 0.029 Ile-tRNA(Ile) + 0.029 Lys-tRNA(Lys) + 0.028 Leu-tRNA(Leu) + 0.009 Met-tRNA(Met) + 0.011 Asn-tRNA(Asn) + 0.016 Pro-tRNA(Pro) + 0.008 Gln-tRNA(Gln) + 0.011 Arg-tRNA(Arg) + 0.029 Ser-tRNA(Ser) + 0.008 Thr-tRNA(Thr) + 0.031 Val-tRNA(Val) + 0.005 Trp-tRNA(Trp) + 0.009 Tyr-tRNA(Tyr) + 0.002 Zn(2+) + 0.361 ATP → 0.021 tRNA(Ala) + 0.722 GDP + 1.083 phosphate + 1.444 H+ + 0.01 tRNA(Cys) + 0.018 tRNA(Asp) + 0.023 tRNA(Glu) + 0.013 tRNA(Phe) + 0.039 tRNA(Gly) + 0.014 tRNA(His) + 0.029 tRNA(Ile) + 0.029 tRNA(Lys) + 0.028 tRNA(Leu) + 0.009 tRNA(Met) + 0.011 tRNA(Asn) + 0.016 tRNA(Pro) + 0.008 tRNA(Gln) + 0.011 tRNA(Arg) + 0.029 tRNA(Ser) + 0.008 tRNA(Thr) + 0.031 tRNA(Val) + 0.005 tRNA(Trp) + 0.009 tRNA(Tyr) + 0.361 capacity pm_translation + 0.361 ADP + 0.01805 capacity pm_folding + macromolecule YCR105W (P25377) | cytoplasm | - | - | -
V_EC_r_4663_iso1: r_4663_iso1_enzyme concentration (µmol) | macromolecule YCR105W (P25377) [cytoplasm] + 41.22 fwd efficiency r_4663_iso1_enzyme [cytoplasm] → 0.361 compartment density for c [cytoplasm] + 0.361 compartment density for cell [cell] | several | - | ADH7 | -
V_EC_ALCD24yi_iso1: ALCD24yi_iso1_enzyme concentration (µmol) | macromolecule YCR105W (P25377) [cytoplasm] + 23.58 fwd efficiency ALCD24yi_iso1_enzyme [cytoplasm] → 0.361 compartment density for c [cytoplasm] + 0.361 compartment density for cell [cell] | several | - | ADH7 | -
V_EC_ALCD23yi_iso1: ALCD23yi_iso1_enzyme concentration (µmol) | macromolecule YCR105W (P25377) [cytoplasm] + 41.22 fwd efficiency ALCD23yi_iso1_enzyme [cytoplasm] → 0.361 compartment density for c [cytoplasm] + 0.361 compartment density for cell [cell] | several | - | ADH7 | -
V_EC_ALCD22yi_iso1: ALCD22yi_iso1_enzyme concentration (µmol) | macromolecule YCR105W (P25377) [cytoplasm] + 41.22 fwd efficiency ALCD22yi_iso1_enzyme [cytoplasm] → 0.361 compartment density for c [cytoplasm] + 0.361 compartment density for cell [cell] | several | - | ADH7 | -
V_EC_r_4654_iso1: r_4654_iso1_enzyme concentration (µmol) | macromolecule YCR105W (P25377) [cytoplasm] + 23.058 fwd efficiency r_4654_iso1_enzyme [cytoplasm] → 0.361 compartment density for c [cytoplasm] + 0.361 compartment density for cell [cell] | several | - | ADH7 | -
V_EC_ALCD25yi_iso1: ALCD25yi_iso1_enzyme concentration (µmol) | macromolecule YCR105W (P25377) [cytoplasm] + 18.504 fwd efficiency ALCD25yi_iso1_enzyme [cytoplasm] → 0.361 compartment density for c [cytoplasm] + 0.361 compartment density for cell [cell] | several | - | ADH7 | -
V_EC_r_4672_iso1: r_4672_iso1_enzyme concentration (µmol) | macromolecule YCR105W (P25377) [cytoplasm] + 41.22 fwd efficiency r_4672_iso1_enzyme [cytoplasm] → 0.361 compartment density for c [cytoplasm] + 0.361 compartment density for cell [cell] | several | - | ADH7 | -
PROD_YCR107W: production reaction for YCR107W (µmol) | 0.029 Ala-tRNA(Ala) + 0.726 GTP + 1.089 H2O + 0.002 Cys-tRNA(Cys) + 0.021 Asp-tRNA(Asp) + 0.025 Glu-tRNA(Glu) + 0.017 Phe-tRNA(Phe) + 0.025 Gly-tRNA(Gly) + 0.006 His-tRNA(His) + 0.029 Ile-tRNA(Ile) + 0.026 Lys-tRNA(Lys) + 0.026 Leu-tRNA(Leu) + 0.008 Met-tRNA(Met) + 0.021 Asn-tRNA(Asn) + 0.009 Pro-tRNA(Pro) + 0.011 Gln-tRNA(Gln) + 0.018 Arg-tRNA(Arg) + 0.034 Ser-tRNA(Ser) + 0.014 Thr-tRNA(Thr) + 0.02 Val-tRNA(Val) + 0.008 Trp-tRNA(Trp) + 0.014 Tyr-tRNA(Tyr) + 0.363 ATP → 0.029 tRNA(Ala) + 0.726 GDP + 1.089 phosphate + 1.452 H+ + 0.002 tRNA(Cys) + 0.021 tRNA(Asp) + 0.025 tRNA(Glu) + 0.017 tRNA(Phe) + 0.025 tRNA(Gly) + 0.006 tRNA(His) + 0.029 tRNA(Ile) + 0.026 tRNA(Lys) + 0.026 tRNA(Leu) + 0.008 tRNA(Met) + 0.021 tRNA(Asn) + 0.009 tRNA(Pro) + 0.011 tRNA(Gln) + 0.018 tRNA(Arg) + 0.034 tRNA(Ser) + 0.014 tRNA(Thr) + 0.02 tRNA(Val) + 0.008 tRNA(Trp) + 0.014 tRNA(Tyr) + 0.363 capacity pm_translation + 0.363 ADP + 0.01815 capacity pm_folding + macromolecule YCR107W (P25612) | cytoplasm | - | - | -
V_EC_r_4178_iso1: r_4178_iso1_enzyme concentration (µmol) | macromolecule YCR107W (P25612) [cytoplasm] + 13.194 fwd efficiency r_4178_iso1_enzyme [cytoplasm] + 13.194 rev efficiency r_4178_iso1_enzyme [cytoplasm] → 0.363 compartment density for c [cytoplasm] + 0.363 compartment density for cell [cell] | several | - | AAD3 | -
V_EC_4MBZALDH_iso1: 4MBZALDH_iso1_enzyme concentration (µmol) | macromolecule YCR107W (P25612) [cytoplasm] + 13.194 fwd efficiency 4MBZALDH_iso1_enzyme [cytoplasm] + 13.194 rev efficiency 4MBZALDH_iso1_enzyme [cytoplasm] → 0.363 compartment density for c [cytoplasm] + 0.363 compartment density for cell [cell] | several | - | AAD3 | -
V_EC_3MBZALDH_iso1: 3MBZALDH_iso1_enzyme concentration (µmol) | macromolecule YCR107W (P25612) [cytoplasm] + 15.102 fwd efficiency 3MBZALDH_iso1_enzyme [cytoplasm] + 15.102 rev efficiency 3MBZALDH_iso1_enzyme [cytoplasm] → 0.363 compartment density for c [cytoplasm] + 0.363 compartment density for cell [cell] | several | - | AAD3 | -
V_EC_r_4176_iso1: r_4176_iso1_enzyme concentration (µmol) | macromolecule YCR107W (P25612) [cytoplasm] + 14.328 fwd efficiency r_4176_iso1_enzyme [cytoplasm] + 14.328 rev efficiency r_4176_iso1_enzyme [cytoplasm] → 0.363 compartment density for c [cytoplasm] + 0.363 compartment density for cell [cell] | several | - | AAD3 | -
V_EC_r_4175_iso1: r_4175_iso1_enzyme concentration (µmol) | macromolecule YCR107W (P25612) [cytoplasm] + 16.2 fwd efficiency r_4175_iso1_enzyme [cytoplasm] + 16.2 rev efficiency r_4175_iso1_enzyme [cytoplasm] → 0.363 compartment density for c [cytoplasm] + 0.363 compartment density for cell [cell] | several | - | AAD3 | -
V_EC_BZALDH_iso1: BZALDH_iso1_enzyme concentration (µmol) | macromolecule YCR107W (P25612) [cytoplasm] + 15.102 fwd efficiency BZALDH_iso1_enzyme [cytoplasm] + 15.102 rev efficiency BZALDH_iso1_enzyme [cytoplasm] → 0.363 compartment density for c [cytoplasm] + 0.363 compartment density for cell [cell] | several | - | AAD3 | -
PROD_YDL004W: production reaction for YDL004W (µmol) | 0.02 Ala-tRNA(Ala) [cytoplasm] + 0.32 GTP [cytoplasm] + 0.64 H2O [cytoplasm] + 0.001 Cys-tRNA(Cys) [cytoplasm] + 0.002 Asp-tRNA(Asp) [cytoplasm] + 0.014 Glu-tRNA(Glu) [cytoplasm] + 0.007 Phe-tRNA(Phe) [cytoplasm] + 0.009 Gly-tRNA(Gly) [cytoplasm] + 0.002 His-tRNA(His) [cytoplasm] + 0.007 Ile-tRNA(Ile) [cytoplasm] + 0.01 Lys-tRNA(Lys) [cytoplasm] + 0.017 Leu-tRNA(Leu) [cytoplasm] + 0.002 Met-tRNA(Met) [cytoplasm] + 0.008 Asn-tRNA(Asn) [cytoplasm] + 0.006 Pro-tRNA(Pro) [cytoplasm] + 0.008 Gln-tRNA(Gln) [cytoplasm] + 0.005 Arg-tRNA(Arg) [cytoplasm] + 0.02 Ser-tRNA(Ser) [cytoplasm] + 0.005 Thr-tRNA(Thr) [cytoplasm] + 0.015 Val-tRNA(Val) [cytoplasm] + 0.002 Tyr-tRNA(Tyr) [cytoplasm] + 0.32 ATP [cytoplasm] + 0.16 ATP [mitochondrion] + 0.16 H2O [mitochondrion] → 0.02 tRNA(Ala) [cytoplasm] + 0.32 GDP [cytoplasm] + 0.64 phosphate [cytoplasm] + 0.8 H+ [cytoplasm] + 0.001 tRNA(Cys) [cytoplasm] + 0.002 tRNA(Asp) [cytoplasm] + 0.014 tRNA(Glu) [cytoplasm] + 0.007 tRNA(Phe) [cytoplasm] + 0.009 tRNA(Gly) [cytoplasm] + 0.002 tRNA(His) [cytoplasm] + 0.007 tRNA(Ile) [cytoplasm] + 0.01 tRNA(Lys) [cytoplasm] + 0.017 tRNA(Leu) [cytoplasm] + 0.002 tRNA(Met) [cytoplasm] + 0.008 tRNA(Asn) [cytoplasm] + 0.006 tRNA(Pro) [cytoplasm] + 0.008 tRNA(Gln) [cytoplasm] + 0.005 tRNA(Arg) [cytoplasm] + 0.02 tRNA(Ser) [cytoplasm] + 0.005 tRNA(Thr) [cytoplasm] + 0.015 tRNA(Val) [cytoplasm] + 0.002 tRNA(Tyr) [cytoplasm] + 0.16 capacity pm_translation [cytoplasm] + 0.32 ADP [cytoplasm] + 0.008 capacity pm_folding [cytoplasm] + 0.008 capacity pm_tom_translocation [cytoplasm] + 0.16 ADP [mitochondrion] + 0.16 phosphate [mitochondrion] + 0.16 H+ [mitochondrion] + 0.008 capacity pm_tim22_translocation [cytoplasm] + macromolecule YDL004W (Q12165) [mitochondrial membrane] | several | - | - | -
PROD_YDL015C: production reaction for YDL015C (µmol) | 0.013 Ala-tRNA(Ala) [cytoplasm] + 0.62 GTP [cytoplasm] + 0.93 H2O [cytoplasm] + 0.003 Cys-tRNA(Cys) [cytoplasm] + 0.012 Asp-tRNA(Asp) [cytoplasm] + 0.01 Glu-tRNA(Glu) [cytoplasm] + 0.034 Phe-tRNA(Phe) [cytoplasm] + 0.014 Gly-tRNA(Gly) [cytoplasm] + 0.009 His-tRNA(His) [cytoplasm] + 0.019 Ile-tRNA(Ile) [cytoplasm] + 0.025 Lys-tRNA(Lys) [cytoplasm] + 0.036 Leu-tRNA(Leu) [cytoplasm] + 0.004 Met-tRNA(Met) [cytoplasm] + 0.015 Asn-tRNA(Asn) [cytoplasm] + 0.012 Pro-tRNA(Pro) [cytoplasm] + 0.008 Gln-tRNA(Gln) [cytoplasm] + 0.012 Arg-tRNA(Arg) [cytoplasm] + 0.023 Ser-tRNA(Ser) [cytoplasm] + 0.014 Thr-tRNA(Thr) [cytoplasm] + 0.019 Val-tRNA(Val) [cytoplasm] + 0.009 Trp-tRNA(Trp) [cytoplasm] + 0.019 Tyr-tRNA(Tyr) [cytoplasm] + 0.31 ATP [cytoplasm] → 0.013 tRNA(Ala) [cytoplasm] + 0.62 GDP [cytoplasm] + 0.93 phosphate [cytoplasm] + 1.24 H+ [cytoplasm] + 0.003 tRNA(Cys) [cytoplasm] + 0.012 tRNA(Asp) [cytoplasm] + 0.01 tRNA(Glu) [cytoplasm] + 0.034 tRNA(Phe) [cytoplasm] + 0.014 tRNA(Gly) [cytoplasm] + 0.009 tRNA(His) [cytoplasm] + 0.019 tRNA(Ile) [cytoplasm] + 0.025 tRNA(Lys) [cytoplasm] + 0.036 tRNA(Leu) [cytoplasm] + 0.004 tRNA(Met) [cytoplasm] + 0.015 tRNA(Asn) [cytoplasm] + 0.012 tRNA(Pro) [cytoplasm] + 0.008 tRNA(Gln) [cytoplasm] + 0.012 tRNA(Arg) [cytoplasm] + 0.023 tRNA(Ser) [cytoplasm] + 0.014 tRNA(Thr) [cytoplasm] + 0.019 tRNA(Val) [cytoplasm] + 0.009 tRNA(Trp) [cytoplasm] + 0.019 tRNA(Tyr) [cytoplasm] + 0.31 capacity pm_translation [cytoplasm] + 0.31 ADP [cytoplasm] + 0.0155 capacity pm_folding [cytoplasm] + macromolecule YDL015C (Q99190) [endoplasmic reticulum] | several | - | - | -
V_EC_r_2175: r_2175_enzyme concentration (µmol) | macromolecule YDL015C (Q99190) [endoplasmic reticulum] + 6.894 fwd efficiency r_2175_enzyme [cytoplasm] → 0.31 compartment density for er [endoplasmic reticulum] + 0.31 compartment density for cell [cell] | several | - | TSC13 | -
V_EC_r_2178: r_2178_enzyme concentration (µmol) | macromolecule YDL015C (Q99190) [endoplasmic reticulum] + 2.23635 fwd efficiency r_2178_enzyme [cytoplasm] → 0.31 compartment density for er [endoplasmic reticulum] + 0.31 compartment density for cell [cell] | several | - | TSC13 | -
V_EC_r_2180: r_2180_enzyme concentration (µmol) | macromolecule YDL015C (Q99190) [endoplasmic reticulum] + 2.23635 fwd efficiency r_2180_enzyme [cytoplasm] → 0.31 compartment density for er [endoplasmic reticulum] + 0.31 compartment density for cell [cell] | several | - | TSC13 | -
V_EC_r_2176: r_2176_enzyme concentration (µmol) | macromolecule YDL015C (Q99190) [endoplasmic reticulum] + 6.894 fwd efficiency r_2176_enzyme [cytoplasm] → 0.31 compartment density for er [endoplasmic reticulum] + 0.31 compartment density for cell [cell] | several | - | TSC13 | -